A KEGG organism pathway
Organism: Granulosicoccus antarcticus (Prokaryotes > Bacteria > other Gammaproteobacteria > Granulosicoccus) (part 1 of 3)
Genes are placed on KEGG's reference pathway by orthology. The organism may not use every step.

## Reaction sequence 1
Step 1: Pyruvate <=> (S)-2-Acetolactate. (S)-2-Acetolactate + CO2 <=> 2 Pyruvate (R00226, EC 2.2.1.6). Catalysed by acetolactate synthase I/II/III large subunit: ilvI_1 (IMCC3135_15630); acetolactate synthase I/III small subunit: ilvH (IMCC3135_27485).
Step 2: (S)-2-Acetolactate <=> 3-Hydroxy-3-methyl-2-oxobutanoic acid (R05071, EC 1.1.1.86). Catalysed by ketol-acid reductoisomerase: ilvC (IMCC3135_13065).
Step 3: 3-Hydroxy-3-methyl-2-oxobutanoic acid <=> (R)-2,3-Dihydroxy-3-methylbutanoate. (R)-2,3-Dihydroxy-3-methylbutanoate + NADP+ <=> 3-Hydroxy-3-methyl-2-oxobutanoic acid + NADPH + H+ (R04440, EC 1.1.1.86). Catalysed by ketol-acid reductoisomerase: ilvC.
* Alternative to steps 2-3: (S)-2-Acetolactate => (R)-2,3-Dihydroxy-3-methylbutanoate. (R)-2,3-Dihydroxy-3-methylbutanoate + NADP+ <=> (S)-2-Acetolactate + NADPH + H+ (R04439, EC 1.1.1.86). Catalysed by ketol-acid reductoisomerase: ilvC.
Step 4: (R)-2,3-Dihydroxy-3-methylbutanoate <=> 3-Methyl-2-oxobutanoic acid. (R)-2,3-Dihydroxy-3-methylbutanoate <=> 3-Methyl-2-oxobutanoic acid + H2O (R04441, EC 4.2.1.9). Catalysed by dihydroxy-acid dehydratase: ilvD (IMCC3135_07240).
Step 5: 3-Methyl-2-oxobutanoic acid <=> L-Valine. L-Valine + 2-Oxoglutarate <=> 3-Methyl-2-oxobutanoic acid + L-Glutamate (R01214, EC 2.6.1.42). Catalysed by branched-chain amino acid aminotransferase: ilvE_1 (IMCC3135_06645), ilvE_2 (IMCC3135_09645), ilvK (IMCC3135_12400), ilvE_3 (IMCC3135_22310).
Step 6: New starting compound: 2-Oxobutanoate <=> (S)-2-Aceto-2-hydroxybutanoate. Pyruvate + 2-Oxobutanoate <=> (S)-2-Aceto-2-hydroxybutanoate + CO2 (R08648, EC 2.2.1.6). Catalysed by acetolactate synthase I/II/III large subunit: ilvI_1; acetolactate synthase I/III small subunit: ilvH.
Step 7: (S)-2-Aceto-2-hydroxybutanoate <=> (R)-3-Hydroxy-3-methyl-2-oxopentanoate (R05069, EC 1.1.1.86). Catalysed by ketol-acid reductoisomerase: ilvC.
Step 8: (R)-3-Hydroxy-3-methyl-2-oxopentanoate <=> (R)-2,3-Dihydroxy-3-methylpentanoate. (R)-2,3-Dihydroxy-3-methylpentanoate + NADP+ <=> (R)-3-Hydroxy-3-methyl-2-oxopentanoate + NADPH + H+ (R05068, EC 1.1.1.86). Catalysed by ketol-acid reductoisomerase: ilvC.
Step 9: (R)-2,3-Dihydroxy-3-methylpentanoate <=> (S)-3-Methyl-2-oxopentanoic acid. (R)-2,3-Dihydroxy-3-methylpentanoate <=> (S)-3-Methyl-2-oxopentanoic acid + H2O (R05070, EC 4.2.1.9). Catalysed by dihydroxy-acid dehydratase: ilvD.
Step 10: (S)-3-Methyl-2-oxopentanoic acid <=> L-Isoleucine. L-Isoleucine + 2-Oxoglutarate <=> (S)-3-Methyl-2-oxopentanoic acid + L-Glutamate (R02199, EC 2.6.1.42). Catalysed by branched-chain amino acid aminotransferase: ilvE_1, ilvE_2, ilvK, ilvE_3.

## Reaction sequence 2
Step 1: 5-Phospho-alpha-D-ribose 1-diphosphate <=> 1-(5-Phospho-D-ribosyl)-ATP. 1-(5-Phospho-D-ribosyl)-ATP + Diphosphate <=> ATP + 5-Phospho-alpha-D-ribose 1-diphosphate (R01071, EC 2.4.2.17). Catalysed by ATP phosphoribosyltransferase: hisG (IMCC3135_29300); ATP phosphoribosyltransferase regulatory subunit: hisZ (IMCC3135_25055).
Step 2: 1-(5-Phospho-D-ribosyl)-ATP <=> Phosphoribosyl-AMP. 1-(5-Phospho-D-ribosyl)-ATP + H2O <=> Phosphoribosyl-AMP + Diphosphate (R04035, EC 3.6.1.31). Catalysed by phosphoribosyl-ATP pyrophosphohydrolase: hisE (IMCC3135_32130).
Step 3: Phosphoribosyl-AMP <=> 5-(5-Phospho-D-ribosylaminoformimino)-1-(5-phosphoribosyl)-imidazole-4-carboxamide. Phosphoribosyl-AMP + H2O <=> 5-(5-Phospho-D-ribosylaminoformimino)-1-(5-phosphoribosyl)-imidazole-4-carboxamide (R04037, EC 3.5.4.19). Catalysed by phosphoribosyl-AMP cyclohydrolase: hisI (IMCC3135_32135).
Step 4: 5-(5-Phospho-D-ribosylaminoformimino)-1-(5-phosphoribosyl)-imidazole-4-carboxamide <=> N-(5'-Phospho-D-1'-ribulosylformimino)-5-amino-1-(5''-phospho-D-ribosyl)-4-imidazolecarboxamide (R04640, EC 5.3.1.16). Catalysed by phosphoribosylformimino-5-aminoimidazole carboxamide ribotide isomerase: hisA (IMCC3135_32150).
Step 5: N-(5'-Phospho-D-1'-ribulosylformimino)-5-amino-1-(5''-phospho-D-ribosyl)-4-imidazolecarboxamide <=> D-erythro-1-(Imidazol-4-yl)glycerol 3-phosphate. N-(5'-Phospho-D-1'-ribulosylformimino)-5-amino-1-(5''-phospho-D-ribosyl)-4-imidazolecarboxamide + L-Glutamine <=> D-erythro-1-(Imidazol-4-yl)glycerol 3-phosphate + 1-(5'-Phosphoribosyl)-5-amino-4-imidazolecarboxamide + L-Glutamate (R04558, EC 4.3.2.10). Catalysed by imidazole glycerol-phosphate synthase subunit HisF: hisF (IMCC3135_32145); imidazole glycerol-phosphate synthase subunit HisH: hisH1 (IMCC3135_32155).
Step 6: D-erythro-1-(Imidazol-4-yl)glycerol 3-phosphate <=> 3-(Imidazol-4-yl)-2-oxopropyl phosphate. D-erythro-1-(Imidazol-4-yl)glycerol 3-phosphate <=> 3-(Imidazol-4-yl)-2-oxopropyl phosphate + H2O (R03457, EC 4.2.1.19). Catalysed by imidazoleglycerol-phosphate dehydratase: hisB (IMCC3135_32160).
Step 7: 3-(Imidazol-4-yl)-2-oxopropyl phosphate <=> L-Histidinol phosphate. L-Histidinol phosphate + 2-Oxoglutarate <=> 3-(Imidazol-4-yl)-2-oxopropyl phosphate + L-Glutamate (R03243, EC 2.6.1.9). Catalysed by histidinol-phosphate aminotransferase: hisC_1 (IMCC3135_00680), hisC_2 (IMCC3135_04185).
Step 8: L-Histidinol phosphate <=> L-Histidinol. L-Histidinol phosphate + H2O <=> L-Histidinol + Orthophosphate (R03013, EC 3.1.3.15). Catalysed by histidinol-phosphatase (PHP family): ycdX (IMCC3135_02905); histidinol-phosphatase: hisN_1 (IMCC3135_24885).
Step 9: L-Histidinol <=> L-Histidinal. L-Histidinol + NAD+ <=> L-Histidinal + NADH + H+ (R03012, EC 1.1.1.23). Catalysed by histidinol dehydrogenase: hisD_1 (IMCC3135_06965), hisD_2 (IMCC3135_19760).
Step 10: L-Histidinal <=> L-Histidine. L-Histidinal + H2O + NAD+ <=> L-Histidine + NADH + H+ (R01163, EC 1.1.1.23). Catalysed by histidinol dehydrogenase: hisD_1, hisD_2.

## Reaction sequence 3
Step 1: L-Glutamate <=> L-Glutamyl-tRNA(Glu). tRNA(Glu) + L-Glutamate + ATP <=> L-Glutamyl-tRNA(Glu) + Diphosphate + AMP (R05578, EC 6.1.1.17). Catalysed by glutamyl-tRNA synthetase: gltX (IMCC3135_29000).
Step 2: L-Glutamyl-tRNA(Glu) <=> (S)-4-Amino-5-oxopentanoate. L-Glutamyl-tRNA(Glu) + NADPH + H+ <=> (S)-4-Amino-5-oxopentanoate + tRNA(Glu) + NADP+ (R04109, EC 1.2.1.70). Catalysed by glutamyl-tRNA reductase: hemA (IMCC3135_10675).
Step 3: (S)-4-Amino-5-oxopentanoate <=> 5-Aminolevulinate. 5-Aminolevulinate <=> (S)-4-Amino-5-oxopentanoate (R02272, EC 5.4.3.8). Catalysed by glutamate-1-semialdehyde 2,1-aminomutase: hemL (IMCC3135_10315).
Step 4: 5-Aminolevulinate <=> Porphobilinogen. 2 5-Aminolevulinate <=> Porphobilinogen + 2 H2O (R00036, EC 4.2.1.24). Catalysed by porphobilinogen synthase: hemB (IMCC3135_06625).
Step 5: Porphobilinogen <=> Hydroxymethylbilane. 4 Porphobilinogen + H2O <=> Hydroxymethylbilane + 4 Ammonia (R00084, EC 2.5.1.61). Catalysed by hydroxymethylbilane synthase: hemC (IMCC3135_12325).
Step 6: Hydroxymethylbilane <=> Uroporphyrinogen III. Hydroxymethylbilane <=> Uroporphyrinogen III + H2O (R03165, EC 4.2.1.75). Catalysed by uroporphyrinogen-III synthase: hemD (IMCC3135_00045).
Step 7: Uroporphyrinogen III <=> Coproporphyrinogen III. Uroporphyrinogen III <=> Coproporphyrinogen III + 4 CO2 (R03197, EC 4.1.1.37). Catalysed by uroporphyrinogen decarboxylase: hemE (IMCC3135_05135).
Step 8: Coproporphyrinogen III <=> Protoporphyrinogen IX. Coproporphyrinogen III + Oxygen <=> Protoporphyrinogen IX + 2 CO2 + 2 H2O (R03220, EC 1.3.3.3). Catalysed by coproporphyrinogen III oxidase: hemF (IMCC3135_06725). Alternatively: Coproporphyrinogen III + 2 S-Adenosyl-L-methionine <=> Protoporphyrinogen IX + 2 CO2 + 2 L-Methionine + 2 5'-Deoxyadenosine (R06895, EC 1.3.98.3). Catalysed by oxygen-independent coproporphyrinogen III oxidase: hemN_2 (IMCC3135_12695).
Step 9: Protoporphyrinogen IX => Protoporphyrin. Protoporphyrinogen IX + 3 Acceptor <=> Protoporphyrin + 3 Reduced acceptor (R12605, EC 1.3.99.-). Catalysed by protoporphyrinogen IX oxidase: IMCC3135_01565.
Step 10: Protoporphyrin <=> Heme. Protoporphyrin + Fe2+ <=> Heme + 2 H+ (R00310, EC 4.98.1.1). Catalysed by protoporphyrin/coproporphyrin ferrochelatase: hemH (IMCC3135_01445).

## Reaction sequence 4
Step 1: GTP <=> 2,5-Diamino-6-(5-phospho-D-ribosylamino)pyrimidin-4(3H)-one. GTP + 4 H2O <=> Formate + 2,5-Diamino-6-(5-phospho-D-ribosylamino)pyrimidin-4(3H)-one + 2 Orthophosphate (R00425, EC 3.5.4.25). Catalysed by GTP cyclohydrolase II: ribA (IMCC3135_05425); 3,4-dihydroxy 2-butanone 4-phosphate synthase / GTP cyclohydrolase II: ribBA (IMCC3135_22980).
Step 2: 2,5-Diamino-6-(5-phospho-D-ribosylamino)pyrimidin-4(3H)-one <=> 5-Amino-6-(5'-phosphoribosylamino)uracil. 2,5-Diamino-6-(5-phospho-D-ribosylamino)pyrimidin-4(3H)-one + H2O <=> 5-Amino-6-(5'-phosphoribosylamino)uracil + Ammonia (R03459, EC 3.5.4.26). Catalysed by diaminohydroxyphosphoribosylaminopyrimidine deaminase / 5-amino-6-(5-phosphoribosylamino)uracil reductase: ribD_2 (IMCC3135_22970).
Step 3: 5-Amino-6-(5'-phosphoribosylamino)uracil <=> 5-Amino-6-(5'-phospho-D-ribitylamino)uracil. 5-Amino-6-(5'-phospho-D-ribitylamino)uracil + NADP+ <=> 5-Amino-6-(5'-phosphoribosylamino)uracil + NADPH + H+ (R03458, EC 1.1.1.193). Catalysed by diaminohydroxyphosphoribosylaminopyrimidine deaminase / 5-amino-6-(5-phosphoribosylamino)uracil reductase: ribD_2.
Step 4: 5-Amino-6-(5'-phospho-D-ribitylamino)uracil <=> 5-Amino-6-(1-D-ribitylamino)uracil. 5-Amino-6-(5'-phospho-D-ribitylamino)uracil + H2O <=> 5-Amino-6-(1-D-ribitylamino)uracil + Orthophosphate (R07280, EC 3.1.3.104). Catalysed by FMN hydrolase / 5-amino-6-(5-phospho-D-ribitylamino)uracil phosphatase: yigB (IMCC3135_11355).
Step 5: New starting compound: D-Ribulose 5-phosphate <=> L-3,4-Dihydroxybutan-2-one 4-phosphate. D-Ribulose 5-phosphate <=> L-3,4-Dihydroxybutan-2-one 4-phosphate + Formate (R07281, EC 4.1.99.12). Catalysed by 3,4-dihydroxy 2-butanone 4-phosphate synthase / GTP cyclohydrolase II: ribBA.
Step 6: 5-Amino-6-(1-D-ribitylamino)uracil + L-3,4-Dihydroxybutan-2-one 4-phosphate <=> 6,7-Dimethyl-8-(D-ribityl)lumazine. 5-Amino-6-(1-D-ribitylamino)uracil + L-3,4-Dihydroxybutan-2-one 4-phosphate <=> 6,7-Dimethyl-8-(D-ribityl)lumazine + 2 H2O + Orthophosphate (R04457, EC 2.5.1.78). Catalysed by 6,7-dimethyl-8-ribityllumazine synthase: ribH (IMCC3135_22985).
Step 7: 6,7-Dimethyl-8-(D-ribityl)lumazine <=> Riboflavin. 2 6,7-Dimethyl-8-(D-ribityl)lumazine <=> Riboflavin + 5-Amino-6-(1-D-ribitylamino)uracil (R00066, EC 2.5.1.9). Catalysed by riboflavin synthase: ribE (IMCC3135_22975).
Step 8: Riboflavin <=> FMN. ATP + Riboflavin <=> ADP + FMN (R00549, EC 2.7.1.26). Catalysed by riboflavin kinase / FMN adenylyltransferase: ribF (IMCC3135_01645).
Step 9: FMN <=> FAD. ATP + FMN <=> Diphosphate + FAD (R00161, EC 2.7.7.2). Catalysed by riboflavin kinase / FMN adenylyltransferase: ribF.

## Reaction sequence 5
Step 1: D-Glyceraldehyde 3-phosphate + Pyruvate <=> 1-Deoxy-D-xylulose 5-phosphate. Pyruvate + D-Glyceraldehyde 3-phosphate <=> 1-Deoxy-D-xylulose 5-phosphate + CO2 (R05636, EC 2.2.1.7). Catalysed by 1-deoxy-D-xylulose-5-phosphate synthase: dxs (IMCC3135_30100).
Step 2: 1-Deoxy-D-xylulose 5-phosphate <=> 2-C-Methyl-D-erythritol 4-phosphate. 2-C-Methyl-D-erythritol 4-phosphate + NADP+ <=> 1-Deoxy-D-xylulose 5-phosphate + NADPH + H+ (R05688, EC 1.1.1.267). Catalysed by 1-deoxy-D-xylulose-5-phosphate reductoisomerase: dxr (IMCC3135_25500).
Step 3: 2-C-Methyl-D-erythritol 4-phosphate <=> 4-(Cytidine 5'-diphospho)-2-C-methyl-D-erythritol. 2-C-Methyl-D-erythritol 4-phosphate + CTP <=> 4-(Cytidine 5'-diphospho)-2-C-methyl-D-erythritol + Diphosphate (R05633, EC 2.7.7.60). Catalysed by 2-C-methyl-D-erythritol 4-phosphate cytidylyltransferase: ispD (IMCC3135_23790).
Step 4: 4-(Cytidine 5'-diphospho)-2-C-methyl-D-erythritol <=> 2-Phospho-4-(cytidine 5'-diphospho)-2-C-methyl-D-erythritol. 4-(Cytidine 5'-diphospho)-2-C-methyl-D-erythritol + ATP <=> 2-Phospho-4-(cytidine 5'-diphospho)-2-C-methyl-D-erythritol + ADP (R05634, EC 2.7.1.148). Catalysed by 4-diphosphocytidyl-2-C-methyl-D-erythritol kinase: ispE (IMCC3135_10690).
Step 5: 2-Phospho-4-(cytidine 5'-diphospho)-2-C-methyl-D-erythritol <=> 2-C-Methyl-D-erythritol 2,4-cyclodiphosphate. 2-Phospho-4-(cytidine 5'-diphospho)-2-C-methyl-D-erythritol <=> 2-C-Methyl-D-erythritol 2,4-cyclodiphosphate + CMP (R05637, EC 4.6.1.12). Catalysed by 2-C-methyl-D-erythritol 2,4-cyclodiphosphate synthase: ispF (IMCC3135_23785).
Step 6: 2-C-Methyl-D-erythritol 2,4-cyclodiphosphate <=> 1-Hydroxy-2-methyl-2-butenyl 4-diphosphate. 2-C-Methyl-D-erythritol 2,4-cyclodiphosphate + 2 Reduced ferredoxin <=> 1-Hydroxy-2-methyl-2-butenyl 4-diphosphate + H2O + 2 Oxidized ferredoxin (R08689, EC 1.17.7.1). Catalysed by (E)-4-hydroxy-3-methylbut-2-enyl-diphosphate synthase: ispG (IMCC3135_25150). Alternatively: 1-Hydroxy-2-methyl-2-butenyl 4-diphosphate + H2O + Oxidized flavodoxin <=> 2-C-Methyl-D-erythritol 2,4-cyclodiphosphate + Reduced flavodoxin (R10859, EC 1.17.7.3). Catalysed by (E)-4-hydroxy-3-methylbut-2-enyl-diphosphate synthase: ispG.
Step 7: 1-Hydroxy-2-methyl-2-butenyl 4-diphosphate <=> Isopentenyl diphosphate. 1-Hydroxy-2-methyl-2-butenyl 4-diphosphate + 2 Reduced ferredoxin + 2 H+ <=> Isopentenyl diphosphate + 2 Oxidized ferredoxin + H2O (R05884, EC 1.17.7.4). Catalysed by 4-hydroxy-3-methylbut-2-en-1-yl diphosphate reductase: ispH (IMCC3135_01630).
Step 8: Isopentenyl diphosphate <=> Dimethylallyl diphosphate (R01123, EC 5.3.3.2). Catalysed by isopentenyl-diphosphate Delta-isomerase: idi_1 (IMCC3135_09485), idi_2 (IMCC3135_12320).

## Reaction sequence 6
Step 1: L-Glutamyl-tRNA(Glu) <=> (S)-4-Amino-5-oxopentanoate. Reaction R04109 (hemA), as in step 2 of reaction sequence 3.
Step 2: (S)-4-Amino-5-oxopentanoate <=> 5-Aminolevulinate. Reaction R02272 (hemL), as in step 3 of reaction sequence 3.
Step 3: 5-Aminolevulinate <=> Porphobilinogen. Reaction R00036 (hemB), as in step 4 of reaction sequence 3.
Step 4: Porphobilinogen <=> Hydroxymethylbilane. Reaction R00084 (hemC), as in step 5 of reaction sequence 3.
Step 5: Hydroxymethylbilane <=> Uroporphyrinogen III. Reaction R03165 (hemD), as in step 6 of reaction sequence 3.
Step 6: Uroporphyrinogen III <=> Precorrin 2. 2 S-Adenosyl-L-methionine + Uroporphyrinogen III <=> 2 S-Adenosyl-L-homocysteine + Precorrin 2 (R03194, EC 2.1.1.107). Catalysed by uroporphyrin-III C-methyltransferase / precorrin-2 dehydrogenase / sirohydrochlorin ferrochelatase: cysG (IMCC3135_07070).
Step 7: Precorrin 2 <=> Sirohydrochlorin. Precorrin 2 + NAD+ <=> Sirohydrochlorin + NADH + H+ (R03947, EC 1.3.1.76). Catalysed by uroporphyrin-III C-methyltransferase / precorrin-2 dehydrogenase / sirohydrochlorin ferrochelatase: cysG.
Step 8: Sirohydrochlorin <=> Siroheme. Siroheme + 2 H+ <=> Fe2+ + Sirohydrochlorin (R02864, EC 4.99.1.4). Catalysed by uroporphyrin-III C-methyltransferase / precorrin-2 dehydrogenase / sirohydrochlorin ferrochelatase: cysG; sirohydrochlorin ferrochelatase: sirB (IMCC3135_06970).

## Reaction sequence 7
Step 1: Phosphoenolpyruvate + D-Erythrose 4-phosphate <=> 2-Dehydro-3-deoxy-D-arabino-heptonate 7-phosphate. Phosphoenolpyruvate + D-Erythrose 4-phosphate + H2O <=> 2-Dehydro-3-deoxy-D-arabino-heptonate 7-phosphate + Orthophosphate (R01826, EC 2.5.1.54). Catalysed by 3-deoxy-7-phosphoheptulonate synthase: aroF (IMCC3135_22260), aroG_1 (IMCC3135_27835), aroG_2 (IMCC3135_29295).
Step 2: 2-Dehydro-3-deoxy-D-arabino-heptonate 7-phosphate <=> 3-Dehydroquinate. 2-Dehydro-3-deoxy-D-arabino-heptonate 7-phosphate <=> 3-Dehydroquinate + Orthophosphate (R03083, EC 4.2.3.4). Catalysed by 3-dehydroquinate synthase: aroB_1 (IMCC3135_05080), aroB_2 (IMCC3135_09500).
Step 3: 3-Dehydroquinate <=> 3-Dehydroshikimate. 3-Dehydroquinate <=> 3-Dehydroshikimate + H2O (R03084, EC 4.2.1.10). Catalysed by 3-dehydroquinate dehydratase II: aroQ (IMCC3135_06575).
Step 4: 3-Dehydroshikimate <=> Shikimate. Shikimate + NADP+ <=> 3-Dehydroshikimate + NADPH + H+ (R02413, EC 1.1.1.25). Catalysed by shikimate dehydrogenase: aroE (IMCC3135_06635).
Step 5: Shikimate <=> Shikimate 3-phosphate. ATP + Shikimate <=> ADP + Shikimate 3-phosphate (R02412, EC 2.7.1.71). Catalysed by shikimate kinase: aroK (IMCC3135_05085).
Step 6: Shikimate 3-phosphate <=> 5-O-(1-Carboxyvinyl)-3-phosphoshikimate. Phosphoenolpyruvate + Shikimate 3-phosphate <=> Orthophosphate + 5-O-(1-Carboxyvinyl)-3-phosphoshikimate (R03460, EC 2.5.1.19). Catalysed by 3-phosphoshikimate 1-carboxyvinyltransferase: aroA (IMCC3135_25715).
Step 7: 5-O-(1-Carboxyvinyl)-3-phosphoshikimate <=> Chorismate. 5-O-(1-Carboxyvinyl)-3-phosphoshikimate <=> Chorismate + Orthophosphate (R01714, EC 4.2.3.5). Catalysed by chorismate synthase: aroC (IMCC3135_26525).

## Reaction sequence 8
Step 1: Chorismate <=> Anthranilate. Chorismate + Ammonia <=> Anthranilate + Pyruvate + H2O (R00985, EC 4.1.3.27). Catalysed by anthranilate synthase component I: trpE (IMCC3135_07925); anthranilate synthase component II: trpG (IMCC3135_07930). Alternatively: Chorismate + L-Glutamine <=> Anthranilate + Pyruvate + L-Glutamate (R00986, EC 4.1.3.27). Catalysed by anthranilate synthase component I: trpE; anthranilate synthase component II: trpG.
Step 2: Anthranilate <=> N-(5-Phospho-D-ribosyl)anthranilate. N-(5-Phospho-D-ribosyl)anthranilate + Diphosphate <=> Anthranilate + 5-Phospho-alpha-D-ribose 1-diphosphate (R01073, EC 2.4.2.18). Catalysed by anthranilate phosphoribosyltransferase: trpD_2 (IMCC3135_07935).
Step 3: N-(5-Phospho-D-ribosyl)anthranilate <=> 1-(2-Carboxyphenylamino)-1-deoxy-D-ribulose 5-phosphate (R03509, EC 5.3.1.24). Catalysed by phosphoribosylanthranilate isomerase: trpF (IMCC3135_26395).
Step 4: 1-(2-Carboxyphenylamino)-1-deoxy-D-ribulose 5-phosphate <=> Indoleglycerol phosphate. 1-(2-Carboxyphenylamino)-1-deoxy-D-ribulose 5-phosphate <=> Indoleglycerol phosphate + CO2 + H2O (R03508, EC 4.1.1.48). Catalysed by indole-3-glycerol phosphate synthase: trpC (IMCC3135_07940).
Step 5: Indoleglycerol phosphate <=> L-Tryptophan. L-Serine + Indoleglycerol phosphate <=> L-Tryptophan + D-Glyceraldehyde 3-phosphate + H2O (R02722, EC 4.2.1.20). Catalysed by tryptophan synthase alpha chain: trpA (IMCC3135_26385); tryptophan synthase beta chain: trpB (IMCC3135_26390).

## Reaction sequence 9 (genes listed for only part of it)
Step 1: Acetyl-CoA + Oxaloacetate <=> Citrate. Citrate + CoA <=> Acetyl-CoA + H2O + Oxaloacetate (R00351, EC 2.3.3.1). Catalysed by citrate synthase: aarA (IMCC3135_08265), gltA2 (IMCC3135_31985).
Step 2: Citrate <=> cis-Aconitate. Citrate <=> cis-Aconitate + H2O (R01325, EC 4.2.1.3). Catalysed by aconitate hydratase 2 / 2-methylisocitrate dehydratase: acnB_1 (IMCC3135_24600), acnB_2 (IMCC3135_28235); aconitate hydratase A / 2-methylisocitrate dehydratase: acn (IMCC3135_03765).
Step 3: cis-Aconitate <=> Isocitrate. Isocitrate <=> cis-Aconitate + H2O (R01900, EC 4.2.1.3). Catalysed by aconitate hydratase 2 / 2-methylisocitrate dehydratase: acnB_1, acnB_2; aconitate hydratase A / 2-methylisocitrate dehydratase: acn.
Step 4: Isocitrate <=> Glyoxylate. Reaction R00479. No gene is listed for this step.
Step 5: Acetyl-CoA + Glyoxylate <=> (S)-Malate. (S)-Malate + CoA <=> Acetyl-CoA + H2O + Glyoxylate (R00472, EC 2.3.3.9). Catalysed by malate synthase: glcB_3 (IMCC3135_23135).
Step 6: (S)-Malate <=> Oxaloacetate. (S)-Malate + NAD+ <=> Oxaloacetate + NADH + H+ (R00342, EC 1.1.1.37). Catalysed by malate dehydrogenase: mdh_1 (IMCC3135_24095).

## Reaction sequence 10
Step 1: 3-Methyl-2-oxobutanoic acid + Acetyl-CoA <=> alpha-Isopropylmalate. alpha-Isopropylmalate + CoA <=> Acetyl-CoA + 3-Methyl-2-oxobutanoic acid + H2O (R01213, EC 2.3.3.13). Catalysed by 2-isopropylmalate synthase: leuA (IMCC3135_27745).
Step 2: alpha-Isopropylmalate <=> (2R,3S)-3-Isopropylmalate. alpha-Isopropylmalate <=> 2-Isopropylmaleate + H2O (R03968, EC 4.2.1.33). Catalysed by 3-isopropylmalate/(R)-2-methylmalate dehydratase large subunit: leuC_1 (IMCC3135_09080), leuC_2 (IMCC3135_19280), leuC_3 (IMCC3135_26430); 3-isopropylmalate/(R)-2-methylmalate dehydratase small subunit: leuD_1 (IMCC3135_09075), leuD1_1 (IMCC3135_19275), leuD1_2 (IMCC3135_26425), leuD1_3 (IMCC3135_28480). Then: (2R,3S)-3-Isopropylmalate <=> 2-Isopropylmaleate + H2O (R04001, EC 4.2.1.33). Catalysed by 3-isopropylmalate/(R)-2-methylmalate dehydratase large subunit: leuC_1, leuC_2, leuC_3; 3-isopropylmalate/(R)-2-methylmalate dehydratase small subunit: leuD_1, leuD1_1, leuD1_2, leuD1_3.
Step 3: (2R,3S)-3-Isopropylmalate => 4-Methyl-2-oxopentanoate. (2R,3S)-3-Isopropylmalate + NAD+ <=> (2S)-2-Isopropyl-3-oxosuccinate + NADH + H+ (R04426, EC 1.1.1.85). Catalysed by 3-isopropylmalate dehydrogenase: leuB_1 (IMCC3135_02040), leuB_2 (IMCC3135_20400), leuB_3 (IMCC3135_20815), leuB_4 (IMCC3135_26415). Then: 4-Methyl-2-oxopentanoate + CO2 <=> (2S)-2-Isopropyl-3-oxosuccinate (R01652). Non-enzymatic.

## Reaction sequence 11
Step 1: D-Glucose 1-phosphate <=> dTDP-glucose. dTTP + D-Glucose 1-phosphate <=> Diphosphate + dTDP-glucose (R02328, EC 2.7.7.24). Catalysed by glucose-1-phosphate thymidylyltransferase: rfbA (IMCC3135_07865).
Step 2: dTDP-glucose <=> dTDP-4-oxo-6-deoxy-D-glucose. dTDP-glucose <=> dTDP-4-oxo-6-deoxy-D-glucose + H2O (R06513, EC 4.2.1.46). Catalysed by dTDP-glucose 4,6-dehydratase: rffG (IMCC3135_08000).
Step 3: dTDP-4-oxo-6-deoxy-D-glucose <=> dTDP-4-dehydro-beta-L-rhamnose (R06514, EC 5.1.3.13). Catalysed by dTDP-4-dehydrorhamnose 3,5-epimerase: rmlC (IMCC3135_07990), rfbC (IMCC3135_26275).
Step 4: dTDP-4-dehydro-beta-L-rhamnose <=> dTDP-L-rhamnose. dTDP-L-rhamnose + NADP+ <=> dTDP-4-dehydro-beta-L-rhamnose + NADPH + H+ (R02777, EC 1.1.1.133). Catalysed by dTDP-4-dehydrorhamnose reductase: rmlD_1 (IMCC3135_07995), strL (IMCC3135_13540), rmlD_2 (IMCC3135_22525).

## Reaction sequence 12
Step 1: Dimethylallyl diphosphate + Isopentenyl diphosphate <=> Geranyl diphosphate. Dimethylallyl diphosphate + Isopentenyl diphosphate <=> Diphosphate + Geranyl diphosphate (R01658, EC 2.5.1.1). Catalysed by geranylgeranyl diphosphate synthase, type II: ispA (IMCC3135_30095).
Step 2: Geranyl diphosphate + Isopentenyl diphosphate <=> trans,trans-Farnesyl diphosphate. Geranyl diphosphate + Isopentenyl diphosphate <=> Diphosphate + trans,trans-Farnesyl diphosphate (R02003, EC 2.5.1.10). Catalysed by geranylgeranyl diphosphate synthase, type II: ispA.
Step 3: trans,trans-Farnesyl diphosphate + Isopentenyl diphosphate <=> Geranylgeranyl diphosphate. trans,trans-Farnesyl diphosphate + Isopentenyl diphosphate <=> Diphosphate + Geranylgeranyl diphosphate (R02061, EC 2.5.1.29). Catalysed by geranylgeranyl diphosphate synthase, type II: ispA.

## Reaction sequence 13
Step 1: L-Serine <=> O-Acetyl-L-serine. L-Serine + Acetyl-CoA <=> O-Acetyl-L-serine + CoA (R00586, EC 2.3.1.30). Catalysed by serine O-acetyltransferase: cysE (IMCC3135_25640).
Step 2: O-Acetyl-L-serine + Hydrogen sulfide <=> L-Cysteine. O-Acetyl-L-serine + Hydrogen sulfide <=> L-Cysteine + Acetate (R00897, EC 2.5.1.47). Catalysed by cysteine synthase: dcsD (IMCC3135_14470).

## Reaction sequence 14 (genes listed for only part of it)
Step 1: D-Ribulose 1,5-bisphosphate <=> 2-Phosphoglycolate + 3-Phospho-D-glycerate. Reaction R03140. No gene is listed for this step.
Step 2: 2-Phosphoglycolate <=> Glycolate. 2-Phosphoglycolate + H2O <=> Glycolate + Orthophosphate (R01334, EC 3.1.3.18). Catalysed by phosphoglycolate phosphatase: gph_1 (IMCC3135_04550).
Step 3: Glycolate + Oxygen <=> Glyoxylate + Hydrogen peroxide (R00475, EC 1.1.3.15). Catalysed by glycolate dehydrogenase FAD-linked subunit: IMCC3135_14385; glycolate dehydrogenase iron-sulfur subunit: lutA_3 (IMCC3135_14395).
Step 4: Hydrogen peroxide <=> Oxygen. 2 Hydrogen peroxide <=> Oxygen + 2 H2O (R00009, EC 1.11.1.6). Catalysed by catalase: katA (IMCC3135_17220).
Step 5: From the product of step 3: Glyoxylate + L-Glutamate <=> 2-Oxoglutarate + Glycine. Glycine + 2-Oxoglutarate <=> Glyoxylate + L-Glutamate (R00372, EC 2.6.1.44, 2.6.1.-). Catalysed by alanine-glyoxylate transaminase / serine-glyoxylate transaminase / serine-pyruvate transaminase: IMCC3135_03035, IMCC3135_14570; 2-aminoadipate transaminase: lysN_1 (IMCC3135_15100).
* Alternative to step 5: Glyoxylate => Glycine. L-Alanine + Glyoxylate <=> Pyruvate + Glycine (R00369, EC 2.6.1.44, 2.6.1.-). Catalysed by alanine-glyoxylate transaminase / serine-glyoxylate transaminase / serine-pyruvate transaminase: IMCC3135_03035, IMCC3135_14570; 2-aminoadipate transaminase: lysN_1.
Step 6: Glycine <=> L-Serine. 5,10-Methylenetetrahydrofolate + Glycine + H2O <=> Tetrahydrofolate + L-Serine (R00945, EC 2.1.2.1). Catalysed by glycine hydroxymethyltransferase: glyA2_1 (IMCC3135_12095), glyA2_2 (IMCC3135_23260).
Step 7: L-Serine + Glyoxylate <=> Hydroxypyruvate + Glycine (R00588, EC 2.6.1.45). Catalysed by alanine-glyoxylate transaminase / serine-glyoxylate transaminase / serine-pyruvate transaminase: IMCC3135_03035, IMCC3135_14570.
Step 8: Hydroxypyruvate <=> D-Glycerate. D-Glycerate + NAD+ <=> Hydroxypyruvate + NADH + H+ (R01388, EC 1.1.1.29, 1.1.1.81). Catalysed by glycerate dehydrogenase: hprA (IMCC3135_21075); glyoxylate/hydroxypyruvate reductase: ghrA_1 (IMCC3135_08255), ghrA_2 (IMCC3135_09860), ghrA_3 (IMCC3135_15515). Alternatively: D-Glycerate + NADP+ <=> Hydroxypyruvate + NADPH + H+ (R01392, EC 1.1.1.79, 1.1.1.81). Catalysed by glyoxylate/hydroxypyruvate reductase: ghrA_1, ghrA_2, ghrA_3.
Step 9: D-Glycerate <=> 3-Phospho-D-glycerate. Reaction R01514. No gene is listed for this step.
Step 10: From the product of step 7: Glycine <=> Ammonia. Glycine + Tetrahydrofolate + NAD+ <=> 5,10-Methylenetetrahydrofolate + Ammonia + CO2 + NADH + H+ (R01221, EC 1.4.1.27). Catalysed by glycine cleavage system P protein (glycine dehydrogenase): gcvP (IMCC3135_10300); dihydrolipoyl dehydrogenase: lpdA_1 (IMCC3135_11575), lpdA_2 (IMCC3135_11745), lpd (IMCC3135_33150); glycine cleavage system T protein (aminomethyltransferase): gcvT (IMCC3135_10290); glycine cleavage system H protein: gcvH (IMCC3135_10295).

## Reaction sequence 15 (genes listed for only part of it)
Step 1: L-Aspartate <=> 4-Phospho-L-aspartate. ATP + L-Aspartate <=> ADP + 4-Phospho-L-aspartate (R00480, EC 2.7.2.4). Catalysed by aspartate kinase: lysC (IMCC3135_11905).
Step 2: 4-Phospho-L-aspartate <=> L-Aspartate 4-semialdehyde. L-Aspartate 4-semialdehyde + Orthophosphate + NADP+ <=> 4-Phospho-L-aspartate + NADPH + H+ (R02291, EC 1.2.1.11). Catalysed by aspartate-semialdehyde dehydrogenase: asd2 (IMCC3135_26410).
Step 3: L-Aspartate 4-semialdehyde <=> (2S,4S)-4-Hydroxy-2,3,4,5-tetrahydrodipicolinate. L-Aspartate 4-semialdehyde + Pyruvate <=> (2S,4S)-4-Hydroxy-2,3,4,5-tetrahydrodipicolinate + H2O (R10147, EC 4.3.3.7). Catalysed by 4-hydroxy-tetrahydrodipicolinate synthase: dapA_1 (IMCC3135_02525), dapA_2 (IMCC3135_03135), dapA_3 (IMCC3135_19910), dapA_4 (IMCC3135_30115), dapA_5 (IMCC3135_30565).
Step 4: (2S,4S)-4-Hydroxy-2,3,4,5-tetrahydrodipicolinate <=> 2,3,4,5-Tetrahydrodipicolinate. 2,3,4,5-Tetrahydrodipicolinate + NAD+ + H2O <=> (2S,4S)-4-Hydroxy-2,3,4,5-tetrahydrodipicolinate + NADH + H+ (R04198, EC 1.17.1.8). Catalysed by 4-hydroxy-tetrahydrodipicolinate reductase: dapB (IMCC3135_24020). Alternatively: 2,3,4,5-Tetrahydrodipicolinate + NADP+ + H2O <=> (2S,4S)-4-Hydroxy-2,3,4,5-tetrahydrodipicolinate + NADPH + H+ (R04199, EC 1.17.1.8). Catalysed by 4-hydroxy-tetrahydrodipicolinate reductase: dapB.
Step 5: 2,3,4,5-Tetrahydrodipicolinate <=> LL-2,6-Diaminoheptanedioate. Reaction R07613. No gene is listed for this step.

The pathway described above: Biosynthesis of secondary metabolites - Granulosicoccus antarcticus
KEGG pathway gai01110
Class: Pathway map
